Glutathione metabolism in Saccharomyces cerevisiae S288C
Subsystem of The Consensus Genome-Scale Metabolic Model of Yeast (hongzhonglu/digital_cell_course), a genome-scale metabolic model of Saccharomyces cerevisiae S288C. It holds 8 reactions and 14 genes.

1. glutathione oxidoreductase, EC 1.8.1.7
   glutathione disulfide + H+ + NADPH → 2 glutathione + NADP(+)  (cytoplasm)
   Genes: (GRX1 [YCL035C] and GLR1 [YPL091W]) or (GRX3 [YDR098C] and GLR1 [YPL091W]) or (GRX2 [YDR513W] and GLR1 [YPL091W]) or (GRX4 [YER174C] and GLR1 [YPL091W])
   KEGG R00115; MetaNetX MNXR100098

2. hydrogen peroxide reductase (thioredoxin), EC 1.11.1.15
   H+ + hydrogen peroxide + TRX1 → 2 H2O + TRX1 disulphide  (peroxisome)
   Genes: (TRX2 [YGR209C] and AHP1 [YLR109W]) or (TRX1 [YLR043C] and AHP1 [YLR109W])
   Evidence: PMID 14640681
   MetaNetX MNXR104815
   Note: MetaNetX ID curated (PR #220) | model.S(608,437) curated (PR #222)

3. thioredoxin reductase (NADPH), EC 1.8.1.9
   NADPH + TRX1 disulphide → NADP(+) + TRX1  (cytoplasm)
   Genes: (TRR1 [YDR353W] and TRX2 [YGR209C]) or (TRR1 [YDR353W] and TRX1 [YLR043C]) or TRR1 [YDR353W]
   KEGG R02016; MetaNetX MNXR104766
   Note: alternative MetaNetX ID MNXR137353 (PR #220) | model.S(601,796) curated (PR #222)

4. Glutathione S-transferase 1 (EC 2.5.1.18) (GST-I)
   RX + glutathione ⇌ HX + R-S-glutathione  (endoplasmic reticulum)
   Genes: GTT1 [YIR038C]
   KEGG R03522; MetaNetX MNXR125877
   Note: added after new annotation (PR #142) | MetaNetX ID curated (PR #220)

5. L-cysteinylglycine dipeptidase, EC 3.4.13.-
   H2O + L-cysteinylglycine ⇌ L-cysteine + L-glycine  (cytoplasm)
   Genes: DUG1 [YFR044C]
   KEGG R00899; MetaNetX MNXR95828
   Note: added after new annotation (PR #142)

6. gamma-glutamylcysteine synthetase, EC 6.3.2.2
   ATP + L-cysteine + L-glutamate → ADP + H+ + L-gamma-glutamyl-L-cysteine + phosphate  (cytoplasm)
   Genes: GSH1 [YJL101C]
   KEGG R00894; MetaNetX MNXR100074

7. Cys-Gly metallodipeptidase DUG1 (EC 3.4.13.-) (Deficient in utilization of glutathione protein 1) (GSH degradosomal complex subunit DUG1)
   H2O + R-S-Cysteinylglycine ⇌ L-glycine + S-Substituted L-cysteine  (cytoplasm)
   Genes: DUG1 [YFR044C]
   KEGG R04951; MetaNetX MNXR109244
   Note: added after new annotation (PR #142)

8. S-adenosylmethioninamine:cadaverine 3-aminopropyltransferase, EC 2.5.1.16
   S-adenosylmethioninamine + cadaverine → 5'-S-methyl-5'-thioadenosine + H+ + aminopropylcadaverine  (cytoplasm)
   Genes: SPE3 [YPR069C] or SPE4 [YLR146C]
   KEGG R08359
   Note: New rxns from databases curation (PR #304)

Genes: GSH1, GRX1, GLR1, GRX3, GRX2, GRX4, TRX2, AHP1, TRX1, TRR1, GTT1, DUG1, SPE3, SPE4